Valine, leucine and isoleucine degradation in Prevotella sp. CAG:5226
Subsystem of 1262930.0 (lanl/friendlyNets), a genome-scale metabolic model of Prevotella sp. CAG:5226. It holds 3 reactions and 2 genes.
The model file names no subsystems; reactions are grouped by the subsystem or pathway that their identifiers have in BiGG, VMH, KEGG or MetaCyc, so a group may be only a fragment of its pathway.

1. L-Isoleucine:2-oxoglutarate aminotransferase (rxn01575_c0), EC 2.6.1.42
   L-Isoleucine + 2-Oxoglutarate <-> 3MOP + L-Glutamate  (cytosol)
   Genes: CDA46070.1 or CDA45410.1

2. L-Valine:2-oxoglutarate aminotransferase (rxn00903_c0), EC 2.6.1.42, 2.6.1.6
   L-Valine + 2-Oxoglutarate <-> L-Glutamate + 3-Methyl-2-oxobutanoate  (cytosol)
   Genes: CDA46070.1 or CDA45410.1

3. L-Leucine:2-oxoglutarate aminotransferase (rxn00806_c0), EC 2.6.1.42, 2.6.1.6, 2.6.1.67
   2-Oxoglutarate + L-Leucine <-> 4MOP + L-Glutamate  (cytosol)
   Genes: CDA46070.1 or CDA45410.1